Purine and Pyrimidine Biosynthesis in an organism or community that the file does not name
Subsystem of G61_gf (liaochen1988/Deep_learning_metabolomics_Sergei), a genome-scale metabolic model of an organism or community that the file does not name. It holds 21 reactions and 16 genes.
The model file names no subsystems; reactions are grouped by the subsystem or pathway that their identifiers have in BiGG, VMH, KEGG or MetaCyc, so a group may be only a fragment of its pathway.

reaction | equation | compartment | EC | gene rule | PMID
ADSS: Adenylosuccinate synthase | L-Aspartate + GTP + IMP => N6-(1,2-Dicarboxyethyl)-AMP + GDP + 2 H+ + Phosphate | cytosol | 6.3.4.4 | - | -
ADSL1r: Adenylsuccinate lyase | N6-(1,2-Dicarboxyethyl)-AMP <=> AMP + Fumarate | cytosol | 4.3.2.2 | GCOGNHGI_01647 | -
ADSL2r: Adenylosuccinate lyase | (S)-2-[5-Amino-1-(5-phospho-D-ribosyl)imidazole-4-carboxamido]succinate <=> 5-Amino-1-(5-Phospho-D-ribosyl)imidazole-4-carboxamide + Fumarate | cytosol | 4.3.2.2 | GCOGNHGI_01647 | -
AICART: Phosphoribosylaminoimidazolecarboxamide formyltransferase | 10-Formyltetrahydrofolate + 5-Amino-1-(5-Phospho-D-ribosyl)imidazole-4-carboxamide <=> 5-Formamido-1-(5-phospho-D-ribosyl)imidazole-4-carboxamide + 5,6,7,8-Tetrahydrofolate | cytosol | 2.1.2.3 | - | -
IMPC: IMP cyclohydrolase | H2O + IMP <=> 5-Formamido-1-(5-phospho-D-ribosyl)imidazole-4-carboxamide | cytosol | 2.1.2.3, 3.5.4.10 | - | -
ASPCT: Aspartate carbamoyltransferase | L-Aspartate + Carbamoyl phosphate => N-Carbamoyl-L-aspartate + H+ + Phosphate | cytosol | 2.1.3.2 | GCOGNHGI_00785 and GCOGNHGI_00786 | -
DHORTS: Dihydroorotase | (S)-Dihydroorotate + H2O <=> N-Carbamoyl-L-aspartate + H+ | cytosol | 3.5.2.3 | GCOGNHGI_00784 | -
CTPS2: CTP synthase (glutamine) | ATP + L-Glutamine + H2O + UTP => ADP + CTP + L-Glutamate + 2 H+ + Phosphate | cytosol | 6.3.4.2 | GCOGNHGI_01984 | -
DHORD5: Dihydroorotic acid (menaquinone-8) | (S)-Dihydroorotate + Menaquinone 8 => Menaquinol 8 + Orotate | cytosol | - | GCOGNHGI_00781 or (GCOGNHGI_00781 and GCOGNHGI_00782) | -
ORPT: Orotate phosphoribosyltransferase | Orotidine 5'-phosphate + Diphosphate <=> Orotate + 5-Phospho-alpha-D-ribose 1-diphosphate | cytosol | 2.4.2.10 | GCOGNHGI_00780 | -
GLUPRT: Glutamine phosphoribosyldiphosphate amidotransferase | L-Glutamine + H2O + 5-Phospho-alpha-D-ribose 1-diphosphate => L-Glutamate + Diphosphate + 5-Phospho-beta-D-ribosylamine | cytosol | 2.4.2.14 | GCOGNHGI_01611 | -
PRAGSr: Phosphoribosylglycinamide synthase | ATP + Glycine + 5-Phospho-beta-D-ribosylamine <=> ADP + N1-(5-Phospho-D-ribosyl)glycinamide + H+ + Phosphate | cytosol | 6.3.4.13 | GCOGNHGI_01609 | -
GART: GAR transformylase-T | ATP + Formate + N1-(5-Phospho-D-ribosyl)glycinamide => ADP + N2-Formyl-N1-(5-phospho-D-ribosyl)glycinamide + H+ + Phosphate | cytosol | 2.1.2.- | GCOGNHGI_01616 | -
PRFGS: Phosphoribosylformylglycinamidine synthase | ATP + N2-Formyl-N1-(5-phospho-D-ribosyl)glycinamide + L-Glutamine + H2O => ADP + 2-(Formamido)-N1-(5-phospho-D-ribosyl)acetamidine + L-Glutamate + 2 H+ + Phosphate | cytosol | 6.3.5.3 | GCOGNHGI_01614 | -
DHORDi: Dihydoorotic acid dehydrogenase  irreversible | (S)-Dihydroorotate + O2 => Hydrogen peroxide + Orotate | cytosol | 1.3.99.11 | GCOGNHGI_00781 and GCOGNHGI_00782 | -
GMPS: GMP synthase | ATP + Ammonium + Xanthosine 5'-phosphate => AMP + GMP + 2 H+ + Diphosphate | cytosol | 6.3.5.2 | GCOGNHGI_01265 | -
GK2: Guanylate kinase  GMPdATP | DATP + GMP <=> DADP + GDP | cytosol | 2.7.4.8 | GCOGNHGI_01630 | -
GMPS2: GMP synthase | ATP + L-Glutamine + H2O + Xanthosine 5'-phosphate => AMP + L-Glutamate + GMP + 2 H+ + Diphosphate | cytosol | 6.3.5.2 | GCOGNHGI_01265 | -
OMPDC: Orotidine-5'-phosphate decarboxylase | H+ + Orotidine 5'-phosphate => CO2 + UMP | cytosol | 4.1.1.23 | GCOGNHGI_00783 | -
PRASCSi: Phosphoribosylaminoimidazolesuccinocarboxamide synthase | 5-amino-1-(5-phospho-D-ribosyl)imidazole-4-carboxylate + L-Aspartate + ATP => (S)-2-[5-Amino-1-(5-phospho-D-ribosyl)imidazole-4-carboxamido]succinate + ADP + H+ + Phosphate | cytosol | 6.3.2.6 | GCOGNHGI_01615 | -
YUMPS: YUMP synthetase | Alpha-D-Ribose 5-phosphate + Uracil <=> H2O + Pseudouridine 5 phosphate | cytosol | - | - | -